One subsystem of Serinicoccus-marinus (paromita98/RECONSTRUCTION-OF-GENOME-SCALE-METABOLIC-MODEL), a genome-scale metabolic model of Serinicoccus marinus: 7 reactions and 2 genes.

1. L-Aspartate:2-oxoglutarate aminotransferase, EC 2.6.1.1
   2-Oxoglutarate + L-Aspartate <=> L-Glutamate + Oxaloacetate  (cytosol)
   Genes: NZ_CP043808_1_2527599_2528771

2. L-Phenylalanine:2-oxoglutarate aminotransferase, EC 2.6.1.1, 2.6.1.57, 2.6.1.27
   2-Oxoglutarate + L-Phenylalanine <=> L-Glutamate + Phenylpyruvate  (cytosol)
   Genes: NZ_CP043808_1_2527599_2528771

3. L-Tyrosine:2-oxoglutarate aminotransferase, EC 2.6.1.1
   2-Oxoglutarate + L-Tyrosine <=> L-Glutamate + p-hydroxyphenylpyruvate  (cytosol)
   Genes: NZ_CP043808_1_2527599_2528771

4. L-Cysteine:2-oxoglutarate aminotransferase, EC 2.6.1.1
   2-Oxoglutarate + L-Cysteine <=> L-Glutamate + Mercaptopyruvate  (cytosol)
   Genes: NZ_CP043808_1_2527599_2528771

5. L-Cysteate:2-oxoglutarate aminotransferase, EC 2.6.1.1
   2-Oxoglutarate + L-Cysteate <=> L-Glutamate + 3-Sulfopyruvate  (cytosol)
   Genes: NZ_CP043808_1_2527599_2528771

6. 3-Sulfino-L-alanine:2-oxoglutarate aminotransferase, EC 2.6.1.1
   2-Oxoglutarate + 3-Sulfinoalanine <=> L-Glutamate + 3-Sulfinopyruvate  (cytosol)
   Genes: NZ_CP043808_1_2527599_2528771

7. L-erythro-4-Hydroxyglutamate:2-oxoglutarate aminotransferase, EC 2.6.1.1
   2-Oxoglutarate + (2S,4R)-2-amino-4-hydroxypentanedioate <=> L-Glutamate + (2R)-2-hydroxy-4-oxopentanedioate  (cytosol)
   Genes: NZ_CP043808_1_1246767_1247471 or NZ_CP043808_1_2527599_2528771

Subsystem: coenzyme M biosynthesis II